1496.32061.PATRIC.KEGGprot.bhi (csbl/cdifficile_diet_interactions): Valine, leucine and isoleucine biosynthesis
Organism: an organism or community that the file does not name
13 reactions and 7 genes.
The model file names no subsystems; reactions are grouped by the subsystem or pathway that their identifiers have in BiGG, VMH, KEGG or MetaCyc, so a group may be only a fragment of its pathway.
Gene identifiers with a prefix, such as cdc:CD196_0865, appear to be sequence matches in KEGG and can belong to other species.

1. (2R,3S)-3-isopropylmalate:NAD+ oxidoreductase (rxn37956_c), EC 1.1.1.85
   3-Isopropylmalate + NAD <=> 2-isopropyl-3-oxosuccinate + NADH + H+  (cytosol)
   Genes: cdc:CD196_0865

2. (S)-2-Acetolactate methylmutase (rxn32500_c), EC 1.1.1.86, 5.4.99.3
   (2S)-2-hydroxy-2-methyl-3-oxobutanoate <=> 2-Oxo-3-hydroxyisovalerate  (cytosol)
   Genes: cdc:CD196_1436

3. (R)-2,3-Dihydroxy-3-methylbutanoate:NADP+ oxidoreductase (rxn31783_c), EC 1.1.1.86
   NADP + 2,3-Dihydroxy-isovalerate <=> NADPH + H+ + 2-Oxo-3-hydroxyisovalerate  (cytosol)
   Genes: cdc:CD196_1436

4. (R)-2,3-Dihydroxy-3-methylpentanoate:NADP+ oxidoreductase (rxn31982_c), EC 1.1.1.86
   2,3-Dihydroxy-3-methylvalerate + NADP <=> NADPH + H+ + (R)-3-Hydroxy-3-methyl-2-oxopentanoate  (cytosol)
   Genes: cdc:CD196_1436

5. (S)-2-Aceto-2-hydroxybutanoate:NADP+ oxidoreductase (isomerizing) (rxn32798_c), EC 1.1.1.86, 5.4.99.3
   2-Aceto-2-hydroxybutanoate <=> (R)-3-Hydroxy-3-methyl-2-oxopentanoate  (cytosol)
   Genes: cdc:CD196_1436

6. Dihydroxy-Acid Dehydratase (rxn27818_c), EC 4.2.1.9
   2,3-Dihydroxy-3-methylvalerate => H2O + 3MOP  (cytosol)
   Genes: cdc:CD196_1884

7. 2-Isopropylmalate Synthase (rxn30151_c), EC 2.3.3.13, 4.1.3.12
   H2O + Acetyl-CoA + 3-Methyl-2-oxobutanoate => 2-Isopropylmalate + CoA + H+  (cytosol)
   Genes: cdc:CD196_0862

8. Isopropylmalate Isomerase (rxn27543_c), EC 4.2.1.33
   2-Isopropylmalate <=> H2O + 2-Isopropylmaleate  (cytosol)
   Genes: cdc:CD196_0864 or cdf:CD630_09900

9. Isopropylmalate Isomerase (rxn33015_c), EC 4.2.1.33
   3-Isopropylmalate <=> 2-Isopropylmaleate + H2O  (cytosol)
   Genes: cdc:CD196_0864 or cdf:CD630_09900

10. (R)-2-Methylmalate Hydro-Lyase (rxn32196_c), EC 4.2.1.35
   D-Citramalate <=> H2O + Citraconate  (cytosol)
   Genes: cdc:CD196_0864 or cdf:CD630_09900

11. 2-methylmaleate hydratase (rxn33387_c)
   Citraconate + H2O <=> D-erythro-3-Methylmalate  (cytosol)
   Genes: cdc:CD196_0864 or cdf:CD630_09900

12. (2R,3S)-3-methylmalate:NAD+ oxidoreductase (rxn32091_c), EC 1.1.1.85
   D-erythro-3-Methylmalate + NAD => 2-Oxobutyrate + NADH + CO2  (cytosol)
   Genes: cdc:CD196_0865

13. Acetolactate Synthase (rxn27667_c), EC 2.2.1.6
   Pyruvate + H+ + 2-Oxobutyrate <=> CO2 + 2-Aceto-2-hydroxybutanoate  (cytosol)
   Genes: cdc:CD196_1437